# Cardiolipin Biosynthesis CL(22:5(4Z,7Z,10Z,13Z,16Z)/18:4(6Z,9Z,12Z,15Z)/20:3(11Z,14Z,17Z)/18:0) (SMP0244744)

Organism: Homo sapiens
Category: Metabolite Pathway / Metabolic

## Summary
Cardiolipin (CL) is an important component of the inner mitochondrial membrane where it constitutes about 20% of the total lipid composition. It is essential for the optimal function of numerous enzymes that are involved in mitochondrial energy metabolism (Wikipedia). Cardiolipin biosynthesis occurs mainly in the mitochondria, but there also exists an alternative synthesis route for CDP-diacylglycerol that takes place in the endoplasmic reticulum. This second route may supplement this pathway. All membrane-localized enzymes are coloured dark green in the image. First, dihydroxyacetone phosphate (or glycerone phosphate) from glycolysis is used by the cytosolic enzyme glycerol-3-phosphate dehydrogenase [NAD(+)] to synthesize sn-glycerol 3-phosphate. Second, the mitochondrial outer membrane enzyme glycerol-3-phosphate acyltransferase esterifies an acyl-group to the sn-1 position of sn-glycerol 3-phosphate to form 1-acyl-sn-glycerol 3-phosphate (lysophosphatidic acid or LPA). Third, the enzyme 1-acyl-sn-glycerol-3-phosphate acyltransferase converts LPA into phosphatidic acid (PA or 1,2-diacyl-sn-glycerol 3-phosphate) by esterifying an acyl-group to the sn-2 position of the glycerol backbone. PA is then transferred to the inner mitochondrial membrane to continue cardiolipin synthesis. Fourth, magnesium-dependent phosphatidate cytidylyltransferase catalyzes the conversion of PA into CDP-diacylglycerol. Fifth, CDP-diacylglycerol--glycerol-3-phosphate 3-phosphatidyltransferase synthesizes phosphatidylglycerophosphate (PGP). Sixth, phosphatidylglycerophosphatase and protein-tyrosine phosphatase dephosphorylates PGP to form phosphatidylglycerol (PG). Last, cardiolipin synthase catalyzes the synthesis of cardiolipin by transferring a phosphatidyl group from a second CDP-diacylglycerol to PG. It requires a divalent metal cation cofactor.

## Proteins
Glycerol-3-phosphate dehydrogenase [NAD(+)], cytoplasmic (GPD1, P21695); 1-Acyl-sn-glycerol-3-phosphate acyltransferase epsilon (AGPAT5, Q9NUQ2); Phosphatidate cytidylyltransferase 2 (CDS2, O95674); CDP-diacylglycerol--glycerol-3-phosphate 3-phosphatidyltransferase, mitochondrial (PGS1, Q32NB8); Phosphatidylglycerophosphatase and protein-tyrosine phosphatase 1 (PTPMT1, Q8WUK0); Cardiolipin synthase (CRLS1, Q9UJA2); Glycerol-3-phosphate acyltransferase

## Genes in the diagram
GPAM

## Metabolites
Coenzyme A; Cytidine monophosphate; Cytidine triphosphate; Dihydroxyacetone phosphate; Glycerol 3-phosphate; Hydrogen Ion; LysoPA(22:5(4Z,7Z,10Z,13Z,16Z)/0:0); NAD; NADH; Osbondoyl-CoA; PA(22:5(4Z,7Z,10Z,13Z,16Z)/18:4(6Z,9Z,12Z,15Z)); PG(16:0/16:0); Phosphate; Pyrophosphate; Stearidonoyl-CoA; Water

## Reactions among these elements
1. Dihydroxyacetone phosphate + NADH => Glycerol 3-phosphate + NAD; catalysed by Glycerol-3-phosphate dehydrogenase [NAD(+)], cytoplasmic (GPD1)
2. Osbondoyl-CoA + Glycerol 3-phosphate => Coenzyme A + LysoPA(22:5(4Z,7Z,10Z,13Z,16Z)/0:0); catalysed by Glycerol-3-phosphate acyltransferase (GPAM)

## References
PMID 16678169, PMID 21173190, PMID 22409430, PMID 16460752, PMID 24549054, PMID 7772607, PMID 14702039, PMID 17974005